A KEGG organism pathway
Organism: Escherichia coli O45:K1:H7 S88 (ExPEC) (Prokaryotes > Bacteria > Enterobacteria > Escherichia)
Derived from the reference map by orthology, which does not show that the pathway is active here.

## Interactions and regulation (reference wiring, genes placed by orthology)
- Key: -> activation, -| inhibition, => induced expression, =| repressed expression, --- binding, -+- dissociation, ..> indirect effect, -/- lost interaction, ... state change.
- cheA -> cheY; cheB (phosphorylation)
- cheB -> tsr/tar; aer (demethylation, inhibition)
- aer -> the complex of cheW + cheA
- tsr/tar -> the complex of cheW + cheA
- cheY ..> the complex of fliN + fliM + fliG
- the complex of fliN + fliM + fliG ..> the complex of motA + motB/mbhA
- cheR -> tsr/tar; aer (methylation, inhibition)
- cheZ -| cheY (dephosphorylation)
- fliN -| cheY (dephosphorylation)
- Maltose -> malE
- malE -> tar
- tar -> the complex of cheW + cheA
- D-Ribose -> rbsB/ECS88_3637 [rbsB]
- D-Galactose -> mglB
- Dipeptide -> dppA
- Serine -> tsr
- tsr -> the complex of cheW + cheA
- L-Aspartate -> tar

## Genes
- tsr (ECS88_4976): methyl-accepting chemotaxis protein I, serine sensor receptor [K05874]
- tar (ECS88_1943): methyl-accepting chemotaxis protein II [K05875]
- aer (ECS88_3469): fused signal transducer for aerotaxis sensory component; methyl accepting chemotaxis component [K03776]
- malE (ECS88_4508): maltose transporter subunit; periplasmic-binding component of ABC superfamily [K10108]
- rbsB (ECS88_4173): D-ribose transporter subunit; periplasmic-binding compoent of ABC superfamily [K10439]
- ECS88_3637: putative ABC-type sugar transport system, periplasmic component [K10439]
- mglB (ECS88_2296): methyl-galactoside transporter subunit; periplasmic-binding component of ABC superfamily [K10540]
- dppA (ECS88_3964): dipeptide transporter; periplasmic-binding component of ABC superfamily [K12368]
- cheA (ECS88_1945): fused chemotactic sensory histidine kinase in two-component regulatory system with CheB and CheY: sensory histidine kinase; signal sensing protein [K03407; EC 2.7.13.3]
- cheW (ECS88_1944): purine-binding chemotaxis protein [K03408]
- cheY (ECS88_1940): chemotaxis regulator transmitting signal to flagellar motor component [K03413]
- cheZ (ECS88_1939): chemotaxis regulator, protein phosphatase for CheY [K03414]
- cheB (ECS88_1941): fused chemotaxis regulator; protein-glutamate methylesterase in two-component regulatory system with CheA [K03412; EC 3.1.1.61, 3.5.1.44]
- cheR (ECS88_1942): chemotaxis regulator, protein-glutamate methyltransferase [K00575; EC 2.1.1.80]
- fliG (ECS88_1992): flagellar motor switching and energizing component [K02410]
- fliM (ECS88_1998): flagellar motor switching and energizing component [K02416]
- fliN (ECS88_1999): flagellar motor switching and energizing component [K02417]
- motA (ECS88_1947): proton conductor component of flagella motor [K02556]
- motB (ECS88_1946): protein that enables flagellar motor rotation [K02557]
- mbhA (ECS88_0265): flagellar system protein [K02557]

Name of this pathway: Bacterial chemotaxis - Escherichia coli O45:K1:H7 S88 (ExPEC)
KEGG pathway ecz02030
Class: Cellular Processes > Cell motility

Chemotaxis is the process by which cells sense chemical gradients in their environment and then move towards more favorable conditions. In chemotaxis, events at the receptors control autophosphorylation of the CheA histidine kinase, and the phosphohistidine is the substrate for the response regulator CheY, which catalyzes the transfer of the phosphoryl group to a conserved aspartate. The resulting CheY-P can interact with the switch mechanism in the motor. This interaction causes a change in behavior, such as in direction or speed of rotation of flagella.
